One subsystem of 2045440.0 (lanl/friendlyNets), a genome-scale metabolic model of Bifidobacterium felsineum: 12 reactions and 14 genes.
The model file names no subsystems; reactions are grouped by the subsystem or pathway that their identifiers have in BiGG, VMH, KEGG or MetaCyc, so a group may be only a fragment of its pathway.

- ATP + D-Ribose → ADP + H+ + ribose-5-phosphate in the cytosol. ATP:D-ribose 5-phosphotransferase (EC 2.7.1.15), encoded by WP_243387748.1 or WP_100493890.1 or WP_243387620.1.
- ribose-5-phosphate ⇌ D-Ribulose5-phosphate in the cytosol. D-ribose-5-phosphate aldose-ketose-isomerase (EC 5.3.1.6), encoded by WP_100493490.1.
- D-Ribulose5-phosphate ⇌ D-Xylulose5-phosphate in the cytosol. D-Ribulose-5-phosphate 3-epimerase (EC 5.1.3.1), encoded by WP_033891136.1.
- Phosphate + D-Xylulose5-phosphate → H2O + Glyceraldehyde3-phosphate + Acetylphosphate in the cytosol. D-Xylulose 5-phosphate D-glyceraldehyde-3-phosphate-lyase (adding phosphate; acetyl-phosphate-forming) (EC 4.1.2.22, 4.1.2.9), encoded by WP_100494207.1.
- Sedoheptulose7-phosphate + Glyceraldehyde3-phosphate ⇌ D-fructose-6-phosphate + D-Erythrose4-phosphate in the cytosol. sedoheptulose-7-phosphate:D-glyceraldehyde-3-phosphate glyceronetransferase (EC 2.2.1.2), encoded by WP_100493989.1.
- Glyceraldehyde3-phosphate + Sedoheptulose7-phosphate ⇌ ribose-5-phosphate + D-Xylulose5-phosphate in the cytosol. Sedoheptulose-7-phosphate:D-glyceraldehyde-3-phosphate glycolaldehyde transferase (EC 2.2.1.1), encoded by WP_100493988.1.
- ATP + ribose-5-phosphate ⇌ AMP + H+ + PRPP in the cytosol. ATP:D-ribose-5-phosphate diphosphotransferase (EC 2.7.6.1), encoded by WP_100493341.1 or WP_100494282.1.
- Glyceraldehyde3-phosphate + Sedoheptulose7-phosphate → 6-O-phosphonato-beta-D-fructofuranose + D-Erythrose4-phosphate in the cytosol. TRANSALDOL-RXN (EC 2.2.1.2), no gene assigned.
- 6-phospho-D-glucono-1-5-lactone + H2O → H+ + 6-Phospho-D-gluconate in the cytosol. 6-Phospho-D-glucono-1,5-lactone lactonohydrolase (EC 3.1.1.31), encoded by WP_100493321.1.
- NADP + 6-Phospho-D-gluconate → NADPH + CO2 + D-Ribulose5-phosphate in the cytosol. 6-Phospho-D-gluconate:NADP+ 2-oxidoreductase (decarboxylating) (EC 1.1.1.351, 1.1.1.44), encoded by WP_100493320.1 or WP_100493190.1.
- deoxyribose-5-phosphate + ADP + H+ ⇌ Thyminose + ATP in the cytosol. Deoxyribokinase (EC 2.7.1.15), encoded by WP_243387748.1 or WP_100493890.1 or WP_243387620.1.
- GLCN + ATP → ADP + H+ + 6-Phospho-D-gluconate in the cytosol. ATP:D-Gluconate 6-phosphotransferase (EC 2.7.1.12), encoded by WP_240542200.1.

Genes: WP_100493490.1, WP_243387748.1, WP_100493890.1, WP_243387620.1, WP_033891136.1, WP_100493321.1, WP_100493989.1, WP_100493341.1, WP_100494282.1, WP_100493320.1, WP_100493190.1, WP_100494207.1, WP_100493988.1, WP_240542200.1

Subsystem: Pentose phosphate pathway